Toluene degradation in Thermus thermophilus (strain HB27 / ATCC BAA-163 / DSM 7039)
Subsystem of Path2Models BMID000000140556, a genome-scale metabolic model of Thermus thermophilus (strain HB27 / ATCC BAA-163 / DSM 7039). It holds 5 reactions and 4 genes.
The model assigns no subsystems; reactions are grouped by the KEGG pathway of their KEGG reaction, so a group may be only a fragment of its pathway. Arrows are two-way because the pipeline did not curate directions.

- H(+) + NADH(2-) + dioxygen + toluene <=> toluene-cis-1,2-dihydrodiol + NAD(+) in the intracellular. toluene,NADH:oxygen oxidoreductase (1,2-hydroxylating) (EC 1.14.12.11), encoded by TTC1490.
- H(+) + 3-methyl-cis,cis-muconate <=> 4-carboxylatomethyl-4-methylbut-2-en-1,4-olide(1-) in the intracellular. 4-Methylmuconolactone lyase (decyclizing) (EC 5.5.1.1, 5.5.1.7), encoded by TTC1473.
- H(+) + 3-methyl-cis,cis-muconate <=> 4-carboxylatomethyl-3-methylbut-2-en-1,4-olide(1-) in the intracellular. muconate cycloisomerase (EC 5.5.1.1), encoded by TTC1473.
- H2O + 4-methyl-3-oxoadipate-enol-lactone <=> H(+) + 4-methyl-3-oxoadipate in the intracellular. R09226 (EC 3.1.1.-, 3.1.1.24), encoded by MetaCyc_GCAT_1393_MONOMER.
- H2O + (E)-2-benzylidenesuccinyl-CoA(5-) <=> 2-carboxymethyl-3-hydroxyphenylpropionyl-CoA in the intracellular. R05599 (EC 4.2.1.-), encoded by MetaCyc_GCAT_617_MONOMER.

Genes: TTC1490, TTC1473, MetaCyc_GCAT_1393_MONOMER, MetaCyc_GCAT_617_MONOMER